Pseudomonas aeruginosa PAO1 SEED model (binfalse/BiVeS-SBML): Protocatechuate branch of beta-ketoadipate pathway
Organism: Pseudomonas aeruginosa PAO1
4 reactions and 8 genes.

1. 4-Carboxymuconolactone carboxy-lyase (rxn02483), EC 4.1.1.44
   H+ + 4-Carboxymuconolactone => CO2 + 3-oxoadipate-enol-lactone  (cytosol)
   Genes: (peg.233) or (peg.4486)

2. Protocatechuate:oxygen 3,4-oxidoreductase (decyclizing) (rxn01192), EC 1.13.11.3
   O2 + Protocatechuate => 2 H+ + 3-Carboxy-cis,cis-muconate  (cytosol)
   Genes: peg.153 and peg.154

3. 2-Carboxy-2,5-dihydro-5-oxofuran-2-acetate lyase (decyclizing) (rxn02369), EC 5.5.1.2
   4-Carboxymuconolactone <=> H+ + 3-Carboxy-cis,cis-muconate  (cytosol)
   Genes: (peg.231) or (peg.3516)

4. Succinyl-CoA:acetyl-CoA C-acyltransferase (rxn00598), EC 2.3.1.16
   Acetyl-CoA + Succinyl-CoA <=> CoA + 3-Oxoadipyl-CoA  (cytosol)
   Genes: (peg.229) or (peg.3589)